# Metabolic pathways - Nitrosospira sp. NRS527 (part 6 of 6)
KEGG pathway niz01100
Organism: Nitrosospira sp. NRS527 (Prokaryotes > Bacteria > Betaproteobacteria > Nitrosospira)
Genes are placed on KEGG's reference pathway by orthology. The organism may not use every step.

[Further reactions]
  D-Glucuronolactone <=> D-Glucarate. D-Glucuronolactone + NAD+ + 2 H2O <=> D-Glucarate + NADH + H+ (R02957, EC 1.2.1.3). Catalysed by aldehyde dehydrogenase (NAD+): NNRS527_00078.
  5-Dehydro-4-deoxy-D-glucarate <=> 2-Hydroxy-3-oxopropanoate. 5-Dehydro-4-deoxy-D-glucarate <=> Pyruvate + 2-Hydroxy-3-oxopropanoate (R02754, EC 4.1.2.20). Catalysed by 2-dehydro-3-deoxyglucarate aldolase: NNRS527_00383.
  O-Succinyl-L-homoserine <=> L-Homocysteine. O-Succinyl-L-homoserine + Hydrogen sulfide <=> L-Homocysteine + Succinate (R01288, EC 2.5.1.-). Catalysed by O-succinylhomoserine sulfhydrylase: NNRS527_02087.
  Indole-3-acetaldehyde <=> Indole-3-acetate. Indole-3-acetaldehyde + NAD+ + H2O <=> Indole-3-acetate + NADH + H+ (R02678, EC 1.2.1.3). Catalysed by aldehyde dehydrogenase (NAD+): NNRS527_00078.
  3-Hydroxyanthranilate <=> Cinnavalininate. 2 3-Hydroxyanthranilate + 4 Oxygen <=> Cinnavalininate + 2 Superoxide + 2 Hydrogen peroxide + 2 H+ (R02670, EC 1.11.1.6). Catalysed by catalase: NNRS527_01654.
  Nicotinate D-ribonucleotide <=> Nicotinate. Nicotinate D-ribonucleotide + Diphosphate + ADP + Orthophosphate <=> Nicotinate + 5-Phospho-alpha-D-ribose 1-diphosphate + ATP + H2O + H+ (R01724, EC 6.3.4.21). Catalysed by nicotinate phosphoribosyltransferase: NNRS527_00924.
  Nicotinate <=> Nicotinamide. Nicotinamide + H2O <=> Nicotinate + Ammonia (R01268, EC 3.5.1.19). Catalysed by nicotinamidase/pyrazinamidase: NNRS527_00923.
  Nicotinate D-ribonucleotide <=> Nicotinate D-ribonucleoside. Nicotinate D-ribonucleotide + H2O <=> Nicotinate D-ribonucleoside + Orthophosphate (R03346, EC 3.1.3.5). Catalysed by 5'/3'-nucleotidase: NNRS527_00472.
  NAD+ <=> NADP+. ATP + NAD+ <=> ADP + NADP+ (R00104, EC 2.7.1.23). Catalysed by NAD+ kinase: NNRS527_02608.
  NAD+ <=> NADP+. NADPH + NAD+ + H+ <=> NADP+ + NADH + H+ (R13176, EC 7.1.1.1). Catalysed by proton-translocating NAD(P)+ transhydrogenase subunit alpha: NNRS527_01191, NNRS527_01192; proton-translocating NAD(P)+ transhydrogenase subunit beta: NNRS527_01193.
  dGDP <=> dGTP. dGTP + Pyruvate <=> dGDP + Phosphoenolpyruvate (R01858, EC 2.7.1.40). Catalysed by pyruvate kinase: NNRS527_00336, NNRS527_01630.
  dGDP <=> dGMP. ATP + dGMP <=> ADP + dGDP (R02090, EC 2.7.4.8). Catalysed by guanylate kinase: NNRS527_00082.
  dCDP <=> dCMP. ATP + dCMP <=> ADP + dCDP (R01665, EC 2.7.4.25). Catalysed by CMP/dCMP kinase: NNRS527_02217.
  L-Alanine <=> Pyruvate. L-Alanine + NAD+ + H2O <=> Pyruvate + Ammonia + NADH + H+ (R00396, EC 1.4.1.1). Catalysed by alanine dehydrogenase: NNRS527_01195.
  L-Alanine <=> D-Alanine (R00401, EC 5.1.1.1). Catalysed by alanine racemase: NNRS527_02261.
  D-Arginine <=> 5-Guanidino-2-oxopentanoate. D-Arginine + 2-Oxo acid <=> 5-Guanidino-2-oxopentanoate + D-Amino acid (R02924, EC 2.6.1.21). Catalysed by D-alanine transaminase: NNRS527_02182.
  Indole <=> L-Tryptophan. L-Serine + Indole <=> L-Tryptophan + H2O (R00674, EC 4.2.1.20). Catalysed by tryptophan synthase alpha chain: NNRS527_02093; tryptophan synthase beta chain: NNRS527_02094.
  O-Phospho-L-serine <=> L-Cysteine. O-Phospho-L-serine + Hydrogen sulfide <=> L-Cysteine + Orthophosphate (R07274, EC 2.5.1.47). Catalysed by cysteine synthase: NNRS527_02219.
  dTTP <=> dTMP. dTTP + H2O <=> dTMP + Diphosphate (R11323, EC 3.6.1.-). Catalysed by nucleoside triphosphate pyrophosphatase: NNRS527_00310.
  Thymidine <=> dTMP. dTMP + H2O <=> Thymidine + Orthophosphate (R01569, EC 3.1.3.5). Catalysed by 5'/3'-nucleotidase: NNRS527_00472.
  7,8-Diaminononanoate <=> 8-Amino-7-(carboxyamino)nonanoate. 7,8-Diaminononanoate + CO2 <=> 8-Amino-7-(carboxyamino)nonanoate (R12933, EC 6.3.3.3). Catalysed by dethiobiotin synthetase: NNRS527_01164.
  3-Hydroxypimeloyl-CoA <=> 3-Oxopimeloyl-CoA. 3-Hydroxypimeloyl-CoA + NAD+ <=> 3-Oxopimeloyl-CoA + NADH + H+ (R05305, EC 1.1.1.35). Catalysed by 3-hydroxyacyl-CoA dehydrogenase: NNRS527_00046.
  3-Oxopimeloyl-CoA <=> Glutaryl-CoA. 3-Oxopimeloyl-CoA + CoA <=> Glutaryl-CoA + Acetyl-CoA (R05586, EC 2.3.1.16). Catalysed by acetyl-CoA acyltransferase: NNRS527_00045.
  Urea <=> Urea-1-carboxylate. ATP + Urea + HCO3- <=> ADP + Orthophosphate + Urea-1-carboxylate (R00774, EC 6.3.4.6). Catalysed by urea/guanidine carboxylase: NNRS527_00993.
  Urea-1-carboxylate <=> CO2. Urea-1-carboxylate + H2O <=> 2 CO2 + 2 Ammonia (R00005, EC 3.5.1.54). Catalysed by allophanate hydrolase: NNRS527_00994.
  Urea <=> HCO3-. Urea + 2 H2O <=> HCO3- + 2 Ammonia (R13420, EC 3.5.1.5). Catalysed by urease subunit alpha: NNRS527_01287; urease subunit beta: NNRS527_01286; urease subunit gamma: NNRS527_01285.
  HCO3- <=> CO2. HCO3- + H+ <=> CO2 + H2O (R10092, EC 4.2.1.1). Catalysed by carbonic anhydrase: NNRS527_01298.
  S-Adenosyl-L-homocysteine <=> S-Inosyl-L-homocysteine. S-Adenosyl-L-homocysteine + H2O <=> S-Inosyl-L-homocysteine + Ammonia (R00193, EC 3.5.4.28). Catalysed by 5-methylthioadenosine/S-adenosylhomocysteine deaminase: NNRS527_02347.
  7,8-Dihydrobiopterin <=> Biopterin. 7,8-Dihydrobiopterin + NADP+ <=> Biopterin + NADPH + H+ (R12644, EC 1.5.1.33). Catalysed by pteridine reductase: NNRS527_00275.
  Tetrahydrobiopterin <=> Biopterin. Tetrahydrobiopterin + 2 NADP+ <=> Biopterin + 2 NADPH + 2 H+ (R01812, EC 1.5.1.33). Catalysed by pteridine reductase: NNRS527_00275.
  4a-Hydroxytetrahydrobiopterin <=> Dihydrobiopterin. 4a-Hydroxytetrahydrobiopterin <=> Dihydrobiopterin + H2O (R04734, EC 4.2.1.96). Catalysed by 4a-hydroxytetrahydrobiopterin dehydratase: NNRS527_00726.
  Tetrahydrobiopterin <=> 7,8-Dihydrobiopterin. Tetrahydrobiopterin + NADP+ <=> 7,8-Dihydrobiopterin + NADPH + H+ (R11765, EC 1.5.1.3, 1.5.1.33). Catalysed by dihydrofolate reductase: NNRS527_02147; pteridine reductase: NNRS527_00275.
  O-Acetyl-L-serine <=> S-Sulfo-L-cysteine. O-Acetyl-L-serine + Thiosulfate <=> S-Sulfo-L-cysteine + Acetate (R03132, EC 2.5.1.144). Catalysed by S-sulfo-L-cysteine synthase (O-acetyl-L-serine-dependent): NNRS527_02374.
  3-Dehydrosphinganine <=> Oxidized ceramide. 3-Dehydrosphinganine + Acyl-CoA <=> Oxidized ceramide + CoA (R13552, EC 2.3.1.-). Catalysed by bacterial ceramide synthase: NNRS527_00352.
  Reduced FMN <=> Prenylated FMNH2. Dimethylallyl phosphate + Reduced FMN <=> Prenylated FMNH2 + Orthophosphate (R11225, EC 2.5.1.129). Catalysed by flavin prenyltransferase: NNRS527_01684.
  S-(Hydroxymethyl)glutathione <=> S-Formylglutathione. S-(Hydroxymethyl)glutathione + NAD+ <=> S-Formylglutathione + NADH + H+ (R06983, EC 1.1.1.284). Catalysed by S-(hydroxymethyl)glutathione dehydrogenase / alcohol dehydrogenase: NNRS527_02432.
  S-Formylglutathione <=> Formate. S-Formylglutathione + H2O <=> Formate + Glutathione (R00527, EC 3.1.2.12). Catalysed by S-formylglutathione hydrolase: NNRS527_02433.
  Propanoate <=> Propanoyl-CoA. ATP + Propanoate + CoA <=> AMP + Diphosphate + Propanoyl-CoA (R00925, EC 6.2.1.1). Catalysed by acetyl-CoA synthetase: NNRS527_02061.
  Propanoate <=> Propanoyl phosphate. ATP + Propanoate <=> ADP + Propanoyl phosphate (R01353, EC 2.7.2.1). Catalysed by acetate kinase: NNRS527_01022.
  D-Tagatose 6-phosphate <=> D-Tagatose 1,6-bisphosphate. D-Tagatose 6-phosphate + ATP <=> D-Tagatose 1,6-bisphosphate + ADP (R03236, EC 2.7.1.11). Catalysed by ATP-dependent phosphofructokinase / diphosphate-dependent phosphofructokinase: NNRS527_00757.
  myo-Inositol 4-phosphate <=> myo-Inositol. myo-Inositol 4-phosphate + H2O <=> myo-Inositol + Orthophosphate (R01186, EC 3.1.3.25). Catalysed by myo-inositol-1(or 4)-monophosphatase: NNRS527_00328, NNRS527_00679.
  4-Aminobutyraldehyde <=> 4-Aminobutanoate. 4-Aminobutyraldehyde + NADP+ + H2O <=> 4-Aminobutanoate + NADPH + H+ (R01986, EC 1.2.1.3). Catalysed by aldehyde dehydrogenase (NAD+): NNRS527_00078.
  4-Aminobutyraldehyde <=> 4-Aminobutanoate. 4-Aminobutyraldehyde + NAD+ + H2O <=> 4-Aminobutanoate + NADH + H+ (R02549, EC 1.2.1.3). Catalysed by aldehyde dehydrogenase (NAD+): NNRS527_00078.
  3,4-Dihydroxymandelaldehyde <=> 3,4-Dihydroxyphenylethyleneglycol. 3,4-Dihydroxyphenylethyleneglycol + NAD+ <=> 3,4-Dihydroxymandelaldehyde + NADH + H+ (R04880, EC 1.1.1.1). Catalysed by S-(hydroxymethyl)glutathione dehydrogenase / alcohol dehydrogenase: NNRS527_02432; alcohol dehydrogenase, propanol-preferring: NNRS527_02117.
  sn-Glycerol 3-phosphate <=> Glycerone phosphate. sn-Glycerol 3-phosphate + NAD+ <=> Glycerone phosphate + NADH + H+ (R00842, EC 1.1.1.94). Catalysed by glycerol-3-phosphate dehydrogenase (NAD(P)+): NNRS527_01157.
  sn-Glycerol 3-phosphate <=> Glycerone phosphate. sn-Glycerol 3-phosphate + NADP+ <=> Glycerone phosphate + NADPH + H+ (R00844, EC 1.1.1.94). Catalysed by glycerol-3-phosphate dehydrogenase (NAD(P)+): NNRS527_01157.
  sn-Glycerol 3-phosphate <=> Glycerone phosphate. sn-Glycerol 3-phosphate + FAD <=> Glycerone phosphate + FADH2 (R00848, EC 1.1.5.3). Catalysed by glycerol-3-phosphate dehydrogenase subunit C: NNRS527_02036.
  sn-Glycerol 3-phosphate <=> 1-Acyl-sn-glycerol 3-phosphate. Acyl phosphate + sn-Glycerol 3-phosphate <=> 1-Acyl-sn-glycerol 3-phosphate + Orthophosphate (R12241, EC 2.3.1.275). Catalysed by acyl phosphate:glycerol-3-phosphate acyltransferase: NNRS527_02209.
  CDP-diacylglycerol <=> Phosphatidylglycerophosphate. CDP-diacylglycerol + sn-Glycerol 3-phosphate <=> CMP + Phosphatidylglycerophosphate (R01801, EC 2.7.8.5). Catalysed by CDP-diacylglycerol---glycerol-3-phosphate 3-phosphatidyltransferase: NNRS527_01517.
  Phosphatidylglycerophosphate <=> Phosphatidylglycerol. Phosphatidylglycerophosphate + H2O <=> Phosphatidylglycerol + Orthophosphate (R02029, EC 3.1.3.27). Catalysed by phosphatidylglycerophosphatase A: NNRS527_00015.
  Cardiolipin <=> Phosphatidylglycerol. 2 Phosphatidylglycerol <=> Cardiolipin + Glycerol (R07390, EC 2.7.8.-). Catalysed by cardiolipin synthase A/B: NNRS527_01767.
  D-Glucose 6-phosphate <=> D-Glucose. ATP + D-Glucose <=> ADP + D-Glucose 6-phosphate (R00299, EC 2.7.1.2). Catalysed by glucokinase: NNRS527_02066.
  D-Glucose 6-phosphate <=> D-Fructose 6-phosphate (R00771, EC 5.3.1.9). Catalysed by glucose-6-phosphate isomerase: NNRS527_00446.
  D-Ornithine <=> 5-Amino-2-oxopentanoic acid. D-Ornithine + 2-Oxo acid <=> 5-Amino-2-oxopentanoic acid + D-Amino acid (R02459, EC 2.6.1.21). Catalysed by D-alanine transaminase: NNRS527_02182.
  Cys-Gly <=> Glycine + L-Cysteine. Cys-Gly + H2O <=> L-Cysteine + Glycine (R00899, EC 3.4.11.1). Catalysed by leucyl aminopeptidase: NNRS527_00762, NNRS527_02145.
  R-S-Cysteinylglycine <=> S-Substituted L-cysteine. R-S-Cysteinylglycine + H2O <=> S-Substituted L-cysteine + Glycine (R04951, EC 3.4.11.1). Catalysed by leucyl aminopeptidase: NNRS527_00762, NNRS527_02145.
  L-Asparagine <=> L-Aspartate. L-Asparagine + H2O <=> L-Aspartate + Ammonia (R00485, EC 3.5.1.1). Catalysed by L-asparaginase / beta-aspartyl-peptidase: NNRS527_02332.
  L-Asparagine <=> L-Aspartate. ATP + L-Aspartate + L-Glutamine + H2O <=> AMP + Diphosphate + L-Asparagine + L-Glutamate (R00578, EC 6.3.5.4). Catalysed by asparagine synthase (glutamine-hydrolysing): NNRS527_02742, NNRS527_02989.
  ITP <=> IMP. ITP + H2O <=> IMP + Diphosphate (R00720, EC 3.6.1.66). Catalysed by XTP/dITP diphosphohydrolase: NNRS527_00074.
  ITP <=> IDP. ATP + IDP <=> ADP + ITP (R00722, EC 2.7.4.6). Catalysed by nucleoside-diphosphate kinase: NNRS527_02540.
  Ethanol <=> Acetaldehyde. Ethanol + NADP+ <=> Acetaldehyde + NADPH + H+ (R00746, EC 1.1.1.2). Catalysed by alcohol/geraniol dehydrogenase (NADP+): NNRS527_01311.
  Ethanol <=> Acetaldehyde. Ethanol + NAD+ <=> Acetaldehyde + NADH + H+ (R00754, EC 1.1.1.1). Catalysed by S-(hydroxymethyl)glutathione dehydrogenase / alcohol dehydrogenase: NNRS527_02432; alcohol dehydrogenase, propanol-preferring: NNRS527_02117.
  Sucrose 6'-phosphate <=> UDP-glucose. UDP-glucose + D-Fructose 6-phosphate <=> UDP + Sucrose 6'-phosphate (R00766, EC 2.4.1.14). Catalysed by sucrose-phosphate synthase: NNRS527_02426.
  ADP-ribose <=> D-Ribose 5-phosphate. ADP-ribose + H2O <=> AMP + D-Ribose 5-phosphate (R01054, EC 3.6.1.13, 3.6.1.-). Catalysed by ADP-ribose diphosphatase: NNRS527_02388.
  O-Acetyl-L-homoserine <=> L-Homocysteine. O-Acetyl-L-homoserine + Hydrogen sulfide <=> L-Homocysteine + Acetate (R01287, EC 2.5.1.49). Catalysed by O-acetylhomoserine (thiol)-lyase: NNRS527_01652.
  Acyl-[acyl-carrier protein] <=> trans-2,3-Dehydroacyl-[acyl-carrier protein]. Acyl-[acyl-carrier protein] + NADP+ <=> trans-2,3-Dehydroacyl-[acyl-carrier protein] + NADPH + H+ (R01404, EC 1.3.1.10). Catalysed by enoyl-[acyl-carrier protein] reductase I: NNRS527_02512.
  Cob(I)alamin <=> Cobamide coenzyme. ATP + Cob(I)alamin <=> Triphosphate + Cobamide coenzyme (R01492, EC 2.5.1.17). Catalysed by cob(I)alamin adenosyltransferase: NNRS527_02967.
  Deoxycytidine <=> dCMP. dCMP + H2O <=> Deoxycytidine + Orthophosphate (R01664, EC 3.1.3.5). Catalysed by 5'/3'-nucleotidase: NNRS527_00472.
  (R)-S-Lactoylglutathione <=> (R)-Lactate. (R)-S-Lactoylglutathione + H2O <=> Glutathione + (R)-Lactate (R01736, EC 3.1.2.6). Catalysed by hydroxyacylglutathione hydrolase: NNRS527_01884.
  O-Acetyl-L-homoserine <=> L-Homoserine. Acetyl-CoA + L-Homoserine <=> CoA + O-Acetyl-L-homoserine (R01776, EC 2.3.1.31). Catalysed by homoserine O-acetyltransferase/O-succinyltransferase: NNRS527_00194.
  O-Acetyl-L-homoserine <=> L-Homocysteine. O-Acetyl-L-homoserine + Thiosulfate + Thioredoxin + H+ <=> L-Homocysteine + Sulfite + Thioredoxin disulfide + Acetate (R02026). Catalysed by O-acetylhomoserine (thiol)-lyase: NNRS527_01652.
  Imidazole-4-acetaldehyde <=> Imidazole-4-acetate. Imidazole-4-acetaldehyde + NAD+ + H2O <=> Imidazole-4-acetate + NADH + H+ (R04065, EC 1.2.1.3). Catalysed by aldehyde dehydrogenase (NAD+): NNRS527_00078.
  Nicotinamide-beta-riboside <=> Nicotinamide D-ribonucleotide. Nicotinamide D-ribonucleotide + H2O <=> Nicotinamide-beta-riboside + Orthophosphate (R02323, EC 3.1.3.5). Catalysed by 5'/3'-nucleotidase: NNRS527_00472.
  Nicotinamide D-ribonucleotide <=> Nicotinate D-ribonucleotide. Nicotinamide D-ribonucleotide + H2O <=> Nicotinate D-ribonucleotide + Ammonia (R02322, EC 3.5.1.42). Catalysed by nicotinamide-nucleotide amidase: NNRS527_00016.
  Deoxyuridine <=> dUMP. dUMP + H2O <=> Deoxyuridine + Orthophosphate (R02102, EC 3.1.3.5). Catalysed by 5'/3'-nucleotidase: NNRS527_00472.
  (R)-S-Lactoylglutathione <=> Methylglyoxal. (R)-S-Lactoylglutathione <=> Glutathione + Methylglyoxal (R02530, EC 4.4.1.5). Catalysed by lactoylglutathione lyase: NNRS527_02912.
  beta-D-Fructose 6-phosphate <=> alpha-D-Glucose 6-phosphate. alpha-D-Glucose 6-phosphate <=> beta-D-Fructose 6-phosphate (R02740, EC 5.3.1.9). Catalysed by glucose-6-phosphate isomerase: NNRS527_00446.
  3-Oxoacyl-[acyl-carrier protein] <=> (3R)-3-Hydroxyacyl-[acyl-carrier protein]. (3R)-3-Hydroxyacyl-[acyl-carrier protein] + NADP+ <=> 3-Oxoacyl-[acyl-carrier protein] + NADPH + H+ (R02767, EC 1.1.1.100). Catalysed by 3-oxoacyl-[acyl-carrier protein] reductase: NNRS527_01100, NNRS527_01396.
  (3R)-3-Hydroxyacyl-[acyl-carrier protein] <=> trans-2,3-Dehydroacyl-[acyl-carrier protein]. (3R)-3-Hydroxyacyl-[acyl-carrier protein] <=> trans-2,3-Dehydroacyl-[acyl-carrier protein] + H2O (R10208, EC 4.2.1.59). Catalysed by 3-hydroxyacyl-[acyl-carrier-protein] dehydratase: NNRS527_00672.
  UDP-N-acetylmuramoyl-L-alanine <=> UDP-N-acetylmuramoyl-L-alanyl-D-glutamate. ATP + UDP-N-acetylmuramoyl-L-alanine + D-Glutamate <=> ADP + Orthophosphate + UDP-N-acetylmuramoyl-L-alanyl-D-glutamate (R02783, EC 6.3.2.9). Catalysed by UDP-N-acetylmuramoylalanine--D-glutamate ligase: NNRS527_02709.
  UDP-N-acetylmuramoyl-L-alanyl-gamma-D-glutamyl-L-lysine <=> UDPMurNAc(oyl-L-Ala-D-gamma-Glu-L-Lys-D-Ala-D-Ala). ATP + UDP-N-acetylmuramoyl-L-alanyl-gamma-D-glutamyl-L-lysine + D-Alanyl-D-alanine <=> ADP + Orthophosphate + UDPMurNAc(oyl-L-Ala-D-gamma-Glu-L-Lys-D-Ala-D-Ala) (R04573, EC 6.3.2.10). Catalysed by UDP-N-acetylmuramoyl-tripeptide--D-alanyl-D-alanine ligase: NNRS527_02711.
  UDPMurNAc(oyl-L-Ala-D-gamma-Glu-L-Lys-D-Ala-D-Ala) <=> MurAc(oyl-L-Ala-D-gamma-Glu-L-Lys-D-Ala-D-Ala)-diphospho-undecaprenol. UDPMurNAc(oyl-L-Ala-D-gamma-Glu-L-Lys-D-Ala-D-Ala) + di-trans,poly-cis-Undecaprenyl phosphate <=> UMP + MurAc(oyl-L-Ala-D-gamma-Glu-L-Lys-D-Ala-D-Ala)-diphospho-undecaprenol (R05629, EC 2.7.8.13). Catalysed by phospho-N-acetylmuramoyl-pentapeptide-transferase: NNRS527_02710.
  MurAc(oyl-L-Ala-D-gamma-Glu-L-Lys-D-Ala-D-Ala)-diphospho-undecaprenol <=> Undecaprenyl-diphospho-N-acetylmuramoyl-(N-acetylglucosamine)-L-alanyl-gamma-D-glutamyl-L-lysyl-D-alanyl-D-alanine. MurAc(oyl-L-Ala-D-gamma-Glu-L-Lys-D-Ala-D-Ala)-diphospho-undecaprenol + UDP-N-acetyl-alpha-D-glucosamine <=> Undecaprenyl-diphospho-N-acetylmuramoyl-(N-acetylglucosamine)-L-alanyl-gamma-D-glutamyl-L-lysyl-D-alanyl-D-alanine + UDP (R05662, EC 2.4.1.227). Catalysed by UDP-N-acetylglucosamine--N-acetylmuramyl-(pentapeptide) pyrophosphoryl-undecaprenol N-acetylglucosamine transferase: NNRS527_02706.
  XTP <=> Xanthosine 5'-phosphate. XTP + H2O <=> Xanthosine 5'-phosphate + Diphosphate (R02720, EC 3.6.1.66). Catalysed by XTP/dITP diphosphohydrolase: NNRS527_00074.
  Pantetheine <=> Pantetheine 4'-phosphate. ATP + Pantetheine <=> ADP + Pantetheine 4'-phosphate (R02971, EC 2.7.1.33). Catalysed by type III pantothenate kinase: NNRS527_02229.
  UDP-N-acetylmuramoyl-L-alanine <=> UDP-N-acetylmuramate. ATP + UDP-N-acetylmuramate + L-Alanine <=> ADP + Orthophosphate + UDP-N-acetylmuramoyl-L-alanine (R03193, EC 6.3.2.8). Catalysed by UDP-N-acetylmuramate--alanine ligase: NNRS527_02705.
  4-Trimethylammoniobutanal <=> 4-Trimethylammoniobutanoate. 4-Trimethylammoniobutanal + NAD+ + H2O <=> 4-Trimethylammoniobutanoate + NADH + H+ (R03283, EC 1.2.1.3). Catalysed by aldehyde dehydrogenase (NAD+): NNRS527_00078.
  3-Carboxy-cis,cis-muconate <=> 3,4-Dihydroxybenzoate. 3,4-Dihydroxybenzoate + Oxygen <=> 3-Carboxy-cis,cis-muconate (R01631, EC 1.13.11.3). Catalysed by protocatechuate 3,4-dioxygenase, beta subunit: NNRS527_01921.
  3'-AMP <=> Adenosine. 3'-AMP + H2O <=> Adenosine + Orthophosphate (R01562, EC 3.1.3.6). Catalysed by 5'/3'-nucleotidase: NNRS527_00472.
  3'-UMP <=> Uridine. 3'-UMP + H2O <=> Uridine + Orthophosphate (R01877, EC 3.1.3.6). Catalysed by 5'/3'-nucleotidase: NNRS527_00472.
  Carbamate <=> Carbamoyl phosphate. ATP + Carbamate <=> ADP + Carbamoyl phosphate (R01395, EC 6.3.5.5). Catalysed by carbamoyl-phosphate synthase large subunit: NNRS527_00455; carbamoyl-phosphate synthase small subunit: NNRS527_00454.
  L-Selenocysteine <=> L-Alanine + Hydrogen selenide. L-Selenocysteine + Reduced acceptor <=> Hydrogen selenide + L-Alanine + Acceptor (R03599, EC 4.4.1.16). Catalysed by cysteine desulfurase / selenocysteine lyase: NNRS527_00705.
  Glutaminyl-tRNA <=> L-Glutamine. ATP + L-Glutamine + tRNA(Gln) <=> AMP + Diphosphate + Glutaminyl-tRNA (R03652, EC 6.1.1.18). Catalysed by glutaminyl-tRNA synthetase: NNRS527_02231.
  5,6-Dihydroxyindole <=> Indole-5,6-quinone. 2 5,6-Dihydroxyindole + Oxygen <=> 2 Indole-5,6-quinone + 2 H2O (R04884, EC 1.14.18.1). Catalysed by tyrosinase: NNRS527_01554, NNRS527_02554.
  Glutaminyl-tRNA <=> L-Glutamyl-tRNA(Gln). Glutaminyl-tRNA + L-Glutamate + Orthophosphate + ADP <=> L-Glutamyl-tRNA(Gln) + L-Glutamine + ATP + H2O (R03905, EC 6.3.5.7). Catalysed by aspartyl-tRNA(Asn)/glutamyl-tRNA(Gln) amidotransferase subunit A: NNRS527_00273; aspartyl-tRNA(Asn)/glutamyl-tRNA(Gln) amidotransferase subunit B: NNRS527_00274; aspartyl-tRNA(Asn)/glutamyl-tRNA(Gln) amidotransferase subunit C: NNRS527_00272.
  3'-CMP <=> Cytidine. 3'-CMP + H2O <=> Cytidine + Orthophosphate (R02370, EC 3.1.3.6). Catalysed by 5'/3'-nucleotidase: NNRS527_00472.
  4-Hydroxyphenylethanol <=> 4-Hydroxyphenylacetaldehyde. 4-Hydroxyphenylethanol + NAD+ <=> 4-Hydroxyphenylacetaldehyde + NADH + H+ (R04304, EC 1.1.1.90). Catalysed by aryl-alcohol dehydrogenase: NNRS527_01600.
  O-1-Alk-1-enyl-2-acyl-sn-glycero-3-phosphoethanolamine <=> 1-Alkenyl-2-acylglycerol. O-1-Alk-1-enyl-2-acyl-sn-glycero-3-phosphoethanolamine + H2O <=> 1-Alkenyl-2-acylglycerol + Ethanolamine phosphate (R07381, EC 3.1.4.3). Catalysed by phospholipase C: NNRS527_01426.
  Phenylpropanoate <=> cis-3-(Carboxy-ethyl)-3,5-cyclo-hexadiene-1,2-diol. Phenylpropanoate + Oxygen + NADH + H+ <=> cis-3-(Carboxy-ethyl)-3,5-cyclo-hexadiene-1,2-diol + NAD+ (R06782, EC 1.14.12.19). Catalysed by 3-phenylpropionate/trans-cinnamate dioxygenase ferredoxin reductase component: NNRS527_00302.
  5-Hydroxyindoleacetaldehyde <=> 5-Hydroxyindoleacetate. 5-Hydroxyindoleacetaldehyde + NAD+ + H2O <=> 5-Hydroxyindoleacetate + H+ + NADH (R04903, EC 1.2.1.3). Catalysed by aldehyde dehydrogenase (NAD+): NNRS527_00078.
  L-Selenocystathionine <=> Selenohomocysteine. L-Selenocystathionine + H2O <=> Selenohomocysteine + Ammonia + Pyruvate (R04941, EC 4.4.1.13). Catalysed by cysteine-S-conjugate beta-lyase: NNRS527_02414.
  Selenohomocysteine <=> L-Selenomethionine. Selenohomocysteine + 5-Methyltetrahydropteroyltri-L-glutamate <=> L-Selenomethionine + Tetrahydropteroyltri-L-glutamate (R09365, EC 2.1.1.13, 2.1.1.14). Catalysed by 5-methyltetrahydrofolate--homocysteine methyltransferase: NNRS527_00085; 5-methyltetrahydropteroyltriglutamate--homocysteine methyltransferase: NNRS527_02940.
  L-Selenomethionine <=> Selenomethionyl-tRNA(Met). ATP + L-Selenomethionine + tRNA(Met) <=> AMP + Diphosphate + Selenomethionyl-tRNA(Met) (R04773, EC 6.1.1.10). Catalysed by methionyl-tRNA synthetase: NNRS527_02151.
  Guanosine 3'-phosphate <=> Guanosine. Guanosine 3'-phosphate + H2O <=> Guanosine + Orthophosphate (R02148, EC 3.1.3.6). Catalysed by 5'/3'-nucleotidase: NNRS527_00472.
  trans-3-Chloroacrylic acid <=> trans-3-Chloroallyl aldehyde. trans-3-Chloroallyl aldehyde + H2O <=> trans-3-Chloroacrylic acid + 2 H+ (R05237, EC 1.2.1.3). Catalysed by aldehyde dehydrogenase (NAD+): NNRS527_00078.
  trans-3-Chloroallyl aldehyde <=> trans-3-Chloro-2-propene-1-ol. trans-3-Chloro-2-propene-1-ol + NAD+ <=> trans-3-Chloroallyl aldehyde + NADH + H+ (R05233, EC 1.1.1.1). Catalysed by S-(hydroxymethyl)glutathione dehydrogenase / alcohol dehydrogenase: NNRS527_02432; alcohol dehydrogenase, propanol-preferring: NNRS527_02117.
  cis-3-Chloroacrylic acid <=> cis-3-Chloroallyl aldehyde. cis-3-Chloroallyl aldehyde + H2O <=> cis-3-Chloroacrylic acid + 2 H+ (R05238, EC 1.2.1.3). Catalysed by aldehyde dehydrogenase (NAD+): NNRS527_00078.
  cis-3-Chloroallyl aldehyde <=> cis-3-Chloro-2-propene-1-ol. cis-3-Chloro-2-propene-1-ol + NAD+ <=> cis-3-Chloroallyl aldehyde + NADH + H+ (R05234, EC 1.1.1.1). Catalysed by S-(hydroxymethyl)glutathione dehydrogenase / alcohol dehydrogenase: NNRS527_02432; alcohol dehydrogenase, propanol-preferring: NNRS527_02117.
  Chloroacetic acid <=> Chloroacetaldehyde. Chloroacetaldehyde + NAD+ + H2O <=> Chloroacetic acid + NADH + H+ (R05286, EC 1.2.1.3). Catalysed by aldehyde dehydrogenase (NAD+): NNRS527_00078.
  Biuret <=> Urea-1-carboxylate. Biuret + H2O <=> Urea-1-carboxylate + Ammonia (R05563, EC 3.5.1.84). Catalysed by biuret amidohydrolase: NNRS527_03193.
  (S)-2-Aminobutanoate <=> 2-Oxobutanoate. (S)-2-Aminobutanoate + 2-Oxoglutarate <=> 2-Oxobutanoate + L-Glutamate (R10991, EC 2.6.1.42). Catalysed by branched-chain amino acid aminotransferase: NNRS527_01086.
  (S)-2-Aminobutanoate <=> gamma-L-Glutamyl-L-2-aminobutyrate. ATP + L-Glutamate + (S)-2-Aminobutanoate <=> ADP + Orthophosphate + gamma-L-Glutamyl-L-2-aminobutyrate (R10993, EC 6.3.2.2). Catalysed by glutamate---cysteine ligase: NNRS527_00189, NNRS527_01719, NNRS527_01939.
  gamma-L-Glutamyl-L-2-aminobutyrate <=> Ophthalmate. ATP + gamma-L-Glutamyl-L-2-aminobutyrate + Glycine <=> ADP + Orthophosphate + Ophthalmate (R10994, EC 6.3.2.3). Catalysed by glutathione synthase: NNRS527_00190.
  Isomaltose <=> D-Glucose. Isomaltose + H2O <=> alpha-D-Glucose + D-Glucose (R01718, EC 3.2.1.10). Catalysed by oligo-1,6-glucosidase: NNRS527_01305.
  Acyl-[acyl-carrier protein] <=> Acyl phosphate. Acyl-[acyl-carrier protein] + Orthophosphate <=> Acyl phosphate + Acyl-carrier protein (R12240, EC 2.3.1.274). Catalysed by phosphate acyltransferase: NNRS527_01097.
  Acyl-[acyl-carrier protein] + Malonyl-[acyl-carrier protein] <=> 3-Oxoacyl-[acyl-carrier protein] + CO2 + Acyl-carrier protein (R02768, EC 2.3.1.179). Catalysed by 3-oxoacyl-[acyl-carrier-protein] synthase II: NNRS527_00349, NNRS527_01102.

[Other genes on the map]
  NNRS527_01044: Ubiquinol-cytochrome c reductase iron-sulfur subunit [K00411; EC 7.1.1.8]
  NNRS527_01043: Cytochrome b [K00412]
  NNRS527_01042: Ammonia monooxygenase gamma subunit [K00413]
  NNRS527_02298: hypothetical protein [K00507; EC 1.14.19.1]
  NNRS527_01737: ATP synthase subunit a [K02108]
  NNRS527_02783: ATP synthase subunit a [K02108]
  NNRS527_01735: ATP synthase subunit b [K02109]
  NNRS527_02781: ATP synthase subunit b [K02109]
  NNRS527_01736: ATP synthase subunit c [K02110]
  NNRS527_02782: ATP synthase subunit c [K02110]
  NNRS527_01734: ATP synthase subunit alpha [K02111; EC 7.1.2.2, 7.2.2.1]
  NNRS527_02779: ATP synthase subunit alpha [K02111; EC 7.1.2.2, 7.2.2.1]
  NNRS527_01741: ATP synthase subunit beta [K02112; EC 7.1.2.2, 7.2.2.1]
  NNRS527_02777: ATP synthase subunit beta 1 [K02112; EC 7.1.2.2, 7.2.2.1]
  NNRS527_02780: ATP synthase subunit delta [K02113]
  NNRS527_01740: ATP synthase epsilon chain [K02114]
  NNRS527_02776: ATP synthase epsilon chain [K02114]
  NNRS527_01733: ATP synthase gamma chain [K02115]
  NNRS527_02778: ATP synthase gamma chain [K02115]
  NNRS527_00158: Cytochrome c oxidase assembly protein CtaG [K02258]
  NNRS527_00157: Cytochrome c oxidase subunit 1 [K02274; EC 7.1.1.9]
  NNRS527_00432: Cytochrome c oxidase subunit 1 [K02274; EC 7.1.1.9]
  NNRS527_02003: Cytochrome c oxidase subunit 1 [K02274; EC 7.1.1.9]
  NNRS527_02977: hypothetical protein [K02274; EC 7.1.1.9]
  NNRS527_00156: hypothetical protein [K02275; EC 7.1.1.9]
  NNRS527_00433: Cytochrome c oxidase subunit 2 [K02275; EC 7.1.1.9]
  NNRS527_02005: hypothetical protein [K02275; EC 7.1.1.9]
  NNRS527_02978: hypothetical protein [K02275; EC 7.1.1.9]
  NNRS527_00160: Cytochrome c oxidase subunit 3 [K02276; EC 7.1.1.9]
  NNRS527_00431: hypothetical protein [K02276; EC 7.1.1.9]
  NNRS527_02001: Cytochrome c oxidase subunit 3 [K02276; EC 7.1.1.9]
  NNRS527_02713: Peptidoglycan D,D-transpeptidase FtsI [K03587; EC 3.4.16.4]
  NNRS527_00522: Biosynthetic peptidoglycan transglycosylase [K03814; EC 2.4.99.28]
  NNRS527_01797: NADH dehydrogenase-like protein [K03885; EC 1.6.5.9]
  NNRS527_02226: Penicillin-binding protein 1A [K05366; EC 2.4.99.28, 3.4.16.4]
  NNRS527_00268: Peptidoglycan D,D-transpeptidase MrdA [K05515; EC 3.4.16.4]
  NNRS527_02183: D-alanyl-D-alanine carboxypeptidase DacC [K07258; EC 3.4.16.4]
  NNRS527_02527: D-alanyl-D-alanine carboxypeptidase DacC [K07259; EC 3.4.16.4, 3.4.21.-]
  NNRS527_00286: Cytochrome c-552 [K08738]
  NNRS527_02882: ADP-L-glycero-D-manno-heptose-6-epimerase [K28561; EC 1.-.-.-]

[Modules complete in this genome]
  Valine/isoleucine biosynthesis, pyruvate => valine / 2-oxobutanoate => isoleucine (M00019)
  Serine biosynthesis, glycerate-3P => serine (M00020)
  Cysteine biosynthesis, serine => cysteine (M00021)
  Shikimate pathway, phosphoenolpyruvate + erythrose-4P => chorismate (M00022)
  Tryptophan biosynthesis, chorismate => tryptophan (M00023)
  Tetrahydrofolate biosynthesis, GTP => THF (M00126)
  Histidine biosynthesis, PRPP => histidine (M00026)
  Ornithine biosynthesis, glutamate => ornithine (M00028)
  Formaldehyde assimilation, serine pathway (M00346)
  De novo purine biosynthesis, PRPP + glutamine => IMP (M00048)
  Adenine ribonucleotide biosynthesis, IMP => ADP,ATP (M00049)
  Guanine ribonucleotide biosynthesis, IMP => GDP,GTP (M00050)
  Pyrimidine ribonucleotide biosynthesis, UMP => UDP/UTP,CDP/CTP (M00052)
  Deoxyribonucleotide biosynthesis, ADP/GDP/CDP/UDP => dATP/dGTP/dCTP/dUTP (M00053)
  beta-Oxidation, acyl-CoA synthesis (M00086)
  NADH:quinone oxidoreductase, prokaryotes (M00144)
  Succinate dehydrogenase, prokaryotes (M00149)
  Citrate cycle, first carbon oxidation, oxaloacetate => 2-oxoglutarate (M00010)
  Citrate cycle, second carbon oxidation, 2-oxoglutarate => oxaloacetate (M00011)
  Glycolysis, core module involving three-carbon compounds (M00002)
  Pentose phosphate pathway (Pentose phosphate cycle) (M00004)
  PRPP biosynthesis, ribose-5P => PRPP (M00005)
  Pentose phosphate pathway, oxidative phase, glucose-6P => ribulose-5P (M00006)
  Glycolysis (Embden-Meyerhof pathway), glucose => pyruvate (M00001)
  Ubiquinone biosynthesis, prokaryotes, chorismate (+ polyprenyl-PP) => ubiquinol (M00117)
  Glutathione biosynthesis, glutamate => glutathione (M00118)
  Pentose phosphate pathway, non-oxidative phase, fructose-6P => ribose-5P (M00007)
  Citrate cycle (TCA cycle, Krebs cycle) (M00009)
  Proline biosynthesis, glutamate => proline (M00015)
  Lysine biosynthesis, succinyl-DAP pathway, aspartate => lysine (M00016)
  Threonine biosynthesis, aspartate => homoserine => threonine (M00018)
  Coenzyme A biosynthesis, pantothenate => CoA (M00120)
  Heme biosynthesis, plants and bacteria, glutamate => heme (M00121)
  Biotin biosynthesis, pimeloyl-ACP/CoA => biotin (M00123)
  Nitrification, ammonia => nitrite (M00528)
  Cytochrome bc1 complex respiratory unit (M00151)
  Cytochrome c oxidase, prokaryotes (M00155)
  UDP-Glc biosynthesis, Glc => UDP-Glc (M00549)
  Glycine cleavage system (M00621)
  Isoleucine biosynthesis, threonine => 2-oxobutanoate => isoleucine (M00570)
  Pimeloyl-ACP biosynthesis, BioC-BioH pathway, malonyl-ACP => pimeloyl-ACP (M00572)
  F-type ATPase, prokaryotes and chloroplasts (M00157)
  Leucine biosynthesis, 2-oxoisovalerate => 2-oxoisocaproate (M00432)
  Fatty acid biosynthesis, initiation (M00082)
  Fatty acid biosynthesis, elongation (M00083)
  CAM (Crassulacean acid metabolism), dark (M00168)
  Pyruvate oxidation, pyruvate => acetyl-CoA (M00307)
  Phosphatidylethanolamine (PE) biosynthesis, PA => PS => PE (M00093)
  Arginine biosynthesis, ornithine => arginine (M00844)
  Siroheme biosynthesis, glutamyl-tRNA => siroheme (M00846)
  dTDP-L-Rha biosynthesis, Glc-1P => dTDP-L-Rha (M00793)
  Glycogen biosynthesis, glucose-1P => glycogen/starch (M00854)
  Lipoic acid biosynthesis, plants and bacteria, octanoyl-ACP => dihydrolipoyl-E2/H (M00881)
  Pyrimidine deoxyribonucleotide biosynthesis, UDP => dTTP (M00938)
  UDP-GlcNAc biosynthesis, prokaryotes, Fru-6P => UDP-GlcNAc (M00909)
  UDP-MurNAc biosynthesis, Fru-6P => UDP-MurNAc (M00995)
  UDP-GalNAcA biosynthesis, UDP-GlcNAc => UDP-GalNAcA (M01036)
  PreQ1 biosynthesis, GTP => 7-Aminomethyl-7-deazaguanine (M00988)
  UDP-MurNAc biosynthesis, anhMurNAc => UDP-MurNAc (M00996)
  Methylcitrate cycle (M00982)
  GDP-Man biosynthesis, Fru-6P => GDP-Man (M01000)

[Related pathways]
  Glycolysis / Gluconeogenesis; Citrate cycle (TCA cycle); Pentose phosphate pathway; Pentose and glucuronate interconversions; Fructose and mannose metabolism; Galactose metabolism; Ascorbate and aldarate metabolism; Fatty acid biosynthesis; Fatty acid degradation; Steroid biosynthesis; Ubiquinone and other terpenoid-quinone biosynthesis; Oxidative phosphorylation; Arginine biosynthesis; Purine metabolism; Pyrimidine metabolism; Alanine, aspartate and glutamate metabolism; Glycine, serine and threonine metabolism; Monobactam biosynthesis; Cysteine and methionine metabolism; Valine, leucine and isoleucine degradation; Valine, leucine and isoleucine biosynthesis; Lysine biosynthesis; Lysine degradation; Arginine and proline metabolism; Carbapenem biosynthesis; Histidine metabolism; Tyrosine metabolism; Phenylalanine metabolism; Benzoate degradation; Tryptophan metabolism; Phenylalanine, tyrosine and tryptophan biosynthesis; Novobiocin biosynthesis; beta-Alanine metabolism; Taurine and hypotaurine metabolism; Selenocompound metabolism; Cyanoamino acid metabolism; D-Amino acid metabolism; Glutathione metabolism; Starch and sucrose metabolism; Amino sugar and nucleotide sugar metabolism; Streptomycin biosynthesis; Polyketide sugar unit biosynthesis; Acarbose and validamycin biosynthesis; Lipopolysaccharide biosynthesis; O-Antigen nucleotide sugar biosynthesis; Exopolysaccharide biosynthesis; Peptidoglycan biosynthesis; Teichoic acid biosynthesis; Glycerolipid metabolism; Inositol phosphate metabolism; Glycerophospholipid metabolism; alpha-Linolenic acid metabolism; Pyruvate metabolism; Xylene degradation; Toluene degradation; Chloroalkane and chloroalkene degradation; Naphthalene degradation; Glyoxylate and dicarboxylate metabolism; Propanoate metabolism; Butanoate metabolism; C5-Branched dibasic acid metabolism; One carbon pool by folate; Methane metabolism; Carbon fixation by Calvin cycle; Other carbon fixation pathways; Thiamine metabolism; Riboflavin metabolism; Vitamin B6 metabolism; Nicotinate and nicotinamide metabolism; Pantothenate and CoA biosynthesis; Biotin metabolism; Lipoic acid metabolism; Folate biosynthesis; Atrazine degradation; Porphyrin metabolism; Terpenoid backbone biosynthesis; Carotenoid biosynthesis; Pinene, camphor and geraniol degradation; Sesquiterpenoid and triterpenoid biosynthesis; Nitrogen metabolism; Sulfur metabolism; Biosynthesis of various other secondary metabolites; Biosynthesis of various antibiotics; Biosynthesis of various plant secondary metabolites; Biosynthesis of unsaturated fatty acids
